One subsystem of 0_base (AuReMe/MeneVal), a genome-scale metabolic model of an organism or community that the file does not name: 3 reactions and 3 genes.
The model file names no subsystems; reactions are grouped by the subsystem or pathway that their identifiers have in BiGG, VMH, KEGG or MetaCyc, so a group may be only a fragment of its pathway.

1. Nicotinate-nucleotide pyrophosphorylase (carboxylating)
   5-phospho-α-D-ribose 1-diphosphate + quinolinate + 2 H+ => β-nicotinate D-ribonucleotide + diphosphate + CO2  (cytosol)
   Genes: c0128

2. Nicotinate-nucleotide adenylyltransferase
   β-nicotinate D-ribonucleotide + ATP + H+ => nicotinate adenine dinucleotide + diphosphate  (cytosol)
   Genes: c0730

3. NH(3)-dependent NAD(+) synthetase
   H2O + ATP + L-glutamine + nicotinate adenine dinucleotide => NAD+ + diphosphate + L-glutamate + H+ + AMP  (cytosol)
   Genes: c2139

Genes: c2139, c0730, c0128

Subsystem: NAD de novo biosynthesis II (from tryptophan)